One subsystem of Lactobacillus plantarum strain ZS2058 (Tjmoutinho/Lactobacillus), a genome-scale metabolic model of Lactiplantibacillus plantarum: 7 reactions and 7 genes.
The model file names no subsystems; reactions are grouped by the subsystem or pathway that their identifiers have in BiGG, VMH, KEGG or MetaCyc, so a group may be only a fragment of its pathway.

1. (R)-Glycerate:NAD+ oxidoreductase, EC 1.1.1.60
   NAD + Glycerate <=> NADH + H+ + Tartronate semialdehyde  (cytosol)
   Genes: 1590_._153_._peg_._1419 or 1590_._153_._peg_._1419

2. (R)-Glycerate:NADP+ oxidoreductase, EC 1.1.1.60
   NADP + Glycerate <=> NADPH + H+ + Tartronate semialdehyde  (cytosol)
   Genes: 1590_._153_._peg_._1419 or 1590_._153_._peg_._1419

3. (R,R)-tartrate hydro-lyase (oxaloacetate-forming), EC 4.2.1.32
   Tartrate => H2O + Oxaloacetate  (cytosol)
   Genes: 1590_._153_._peg_._184 or 1590_._153_._peg_._185

4. Glycolate:NADP+ oxidoreductase, EC 1.1.1.26, 1.1.1.79
   NADP + Glycolate <=> NADPH + Glyoxalate + H+  (cytosol)
   Genes: 1590_._153_._peg_._2997 and 1590_._153_._peg_._2997

5. Glycolate:NAD+ oxidoreductase, EC 1.1.1.26, 1.1.1.29, 1.1.99.14
   NAD + Glycolate <=> NADH + Glyoxalate + H+  (cytosol)
   Genes: (1590_._153_._peg_._2997 and 1590_._153_._peg_._2997) or 1590_._153_._peg_._2997

6. glycine synthase, EC 1.4.4.2, 1.8.1.4, 2.1.2.10
   NAD + Glycine + Tetrahydrofolate <=> NADH + CO2 + NH3 + 5-10-Methylenetetrahydrofolate  (cytosol)
   Genes: 1590_._153_._peg_._1559

7. hydroxypyruvate carboxy-lyase (glycolaldehyde-forming), EC 4.1.1.40
   H+ + Hydroxypyruvate <=> CO2 + Glycolaldehyde  (cytosol)
   Genes: 1590_._153_._peg_._1678 or 1590_._153_._peg_._1931

Genes: 1590_._153_._peg_._1419, 1590_._153_._peg_._184, 1590_._153_._peg_._185, 1590_._153_._peg_._2997, 1590_._153_._peg_._1559, 1590_._153_._peg_._1678, 1590_._153_._peg_._1931

Subsystem: Glyoxylate and dicarboxylate metabolism